One subsystem of AGORA2 Pediococcus acidilactici MA18 5M, a genome-scale metabolic model of Pediococcus acidilactici MA18 5M, version 2.01: 4 reactions and 5 genes.
Reactions are grouped by the subsystem they have in other AGORA2 strains.

1. N2-(D-1-carboxylethyl)-L-lysine:NADP+ oxidoreductase (L-lysine-forming)
   Water + Lysopine + Nicotinamide adenine dinucleotide phosphate ⇌ proton + L-lysine + Nicotinamide adenine dinucleotide phosphate - reduced + Pyruvate  (cytoplasm)
   Genes: KIW_RS07765 or WP_002832399.1

2. lysine decarboxylase, EC 4.1.1.18
   proton + L-lysine → 1,5-Diaminopentane + Carbon dioxide  (cytoplasm)
   Genes: I6H64_RS01420
   MetaNetX MNXR3346

3. diaminopimelate decarboxylase, EC 4.1.1.20
   meso-2,6-Diaminoheptanedioate + proton → Carbon dioxide + L-lysine  (cytoplasm)
   Genes: 1080365.4.1452_21.peg
   MetaNetX MNXR1430

4. N6-(L-1,3-Dicarboxypropyl)-L-lysine:NAD+ oxidoreductase
   Water + Nicotinamide adenine dinucleotide + L-saccharopinate(1-) ⇌ L-allysine + L-glutamate + proton + Nicotinamide adenine dinucleotide - reduced  (cytoplasm)
   Genes: WP_002829353.1
   MetaNetX MNXR70279

Subsystem: Lysine metabolism